1283.980 (emmamglass/Bacterial_Pathogens_GENRE_Database): Chloroalkane and chloroalkene degradation
Organism: Staphylococcus haemolyticus
4 reactions and 9 genes.
The model file names no subsystems; reactions are grouped by the subsystem or pathway that their identifiers have in BiGG, VMH, KEGG or MetaCyc, so a group may be only a fragment of its pathway.
The model names genes by KEGG entries, such as sha:SH0547. These are probably homologs, not this organism's own genes.

reaction | equation | compartment | EC | gene rule | PMID
Chloroacetaldehyde:NAD+ oxidoreductase | 2-Chloroethanal + H2O + NAD <-> Chloroacetic acid + NADH + 2 H+ | cytosol | 1.2.1.-, 1.2.1.3 | sha:SH0547 or sha:SH0913 or sha:SH1033 or shh:ShL2_02157 | -
cis-3-Chloro-2-propene-1-ol:NAD+ oxidoreductase | cis-3-Chloro-2-propene-1-ol + NAD <-> NADH + H+ + cis-3-Chloroallyl aldehyde | cytosol | 1.1.1.1 | reh:H16_B1699 or efa:EF0111 or std:SPPN_10495 or sha:SH0373 | -
rxn06890 | cis-3-Chloroallyl aldehyde + H2O -> cis-3-Chloroacrylic acid + 3 H+ | cytosol | 1.2.1.3 | sha:SH0547 or sha:SH0913 or sha:SH1033 or shh:ShL2_02157 | -
Reduced Ferredoxin:Acetylene Oxidoreductase (Atp-Hydrolysing) | Ethyne + H2O + ATP + H+ + Reducedferredoxin <-> Ethylene + ADP + Phosphate + Oxidizedferredoxin | cytosol | 1.18.6.1 | mfs:MFS40622_1279 | -

Genes: sha:SH0547, sha:SH0913, sha:SH1033, shh:ShL2_02157, reh:H16_B1699, efa:EF0111, std:SPPN_10495, sha:SH0373, mfs:MFS40622_1279